Phycisphaera-mikurensis (paromita98/RECONSTRUCTION-OF-GENOME-SCALE-METABOLIC-MODEL): Calvin-Benson-Bassham cycle
Organism: Phycisphaera mikurensis
22 reactions and 4 genes.

1. D-Fructose-1,6-bisphosphate 1-phosphohydrolase, EC 3.1.3.11
   H2O + D-fructose-1,6-bisphosphate => Phosphate + D-fructose-6-phosphate  (cytosol)
   Genes: NC_017080_1_710762_711706

2. D-Fructose 6-phosphate:D-glyceraldehyde-3-phosphate glycolaldehyde transferase, EC 2.2.1.1
   D-fructose-6-phosphate + Glyceraldehyde3-phosphate <=> D-Xylulose5-phosphate + D-Erythrose4-phosphate  (cytosol)

3. D-Ribulose-5-phosphate 3-epimerase, EC 5.1.3.1
   D-Ribulose5-phosphate <=> D-Xylulose5-phosphate  (cytosol)

4. Sedoheptulose-7-phosphate:D-glyceraldehyde-3-phosphate glycolaldehyde transferase, EC 2.2.1.1
   Glyceraldehyde3-phosphate + Sedoheptulose7-phosphate <=> ribose-5-phosphate + D-Xylulose5-phosphate  (cytosol)

5. D-ribose-5-phosphate aldose-ketose-isomerase, EC 5.3.1.6
   ribose-5-phosphate <=> D-Ribulose5-phosphate  (cytosol)

6. D-ribose-5-phosphate aldose-ketose-isomerase, EC 5.3.1.6
   alpha-D-Ribose 5-phosphate <=> D-Ribulose5-phosphate  (cytosol)

7. sedoheptulose-7-phosphate:D-glyceraldehyde-3-phosphate glycolaldehydetransferase, EC 2.2.1.1
   ribose-5-phosphate + Aminofructose 6-phosphate <=> Sedoheptulose7-phosphate + Iminoerythrose 4-phosphate  (cytosol)

8. D-Sedoheptulose-7-phosphate:thiamin diphosphate glycolaldehydetransferase, EC 2.2.1.1
   TPP + Sedoheptulose7-phosphate <=> ribose-5-phosphate + 2-(1,2-Dihydroxyethyl)-TPP  (cytosol)

9. D-xylulose-5-phosphate:thiamin diphosphate glycolaldehydetransferase, EC 2.2.1.1
   TPP + D-Xylulose5-phosphate <=> Glyceraldehyde3-phosphate + 2-(1,2-Dihydroxyethyl)-TPP  (cytosol)

10. D-glyceraldehyde-3-phosphate aldose-ketose-isomerase, EC 5.3.1.1
   Glyceraldehyde3-phosphate <=> Glycerone-phosphate  (cytosol)
   Genes: NC_017080_1_574546_573803

11. D-fructose-1,6-bisphosphate D-glyceraldehyde-3-phosphate-lyase (glycerone-phosphate-forming), EC 4.1.2.13, 4.1.2.7
   D-fructose-1,6-bisphosphate <=> Glycerone-phosphate + Glyceraldehyde3-phosphate  (cytosol)
   Genes: NC_017080_1_3485669_3484695

12. Sedoheptulose 1,7-bisphosphate D-glyceraldehyde-3-phosphate-lyase, EC 4.1.2.13, 4.1.2.7
   Sedoheptulose 1,7-bisphosphate <=> Glycerone-phosphate + D-Erythrose4-phosphate  (cytosol)
   Genes: NC_017080_1_3485669_3484695

13. D-Fructose 1-phosphate D-glyceraldehyde-3-phosphate-lyase, EC 4.1.2.13, 4.1.2.7
   D-fructose-1-phosphate <=> Glycerone-phosphate + D-Glyceraldehyde  (cytosol)
   Genes: NC_017080_1_3485669_3484695

14. beta-D-fructose-1,6-bisphosphate D-glyceraldehyde-3-phosphate-lyase (glycerone-phosphate-forming), EC 4.1.2.13, 4.1.2.7
   1,6-di-O-phosphonato-beta-D-fructofuranose <=> Glycerone-phosphate + Glyceraldehyde3-phosphate  (cytosol)
   Genes: NC_017080_1_3485669_3484695

15. Sedoheptulose-7-phosphate:D-glyceraldehyde-3-phosphate glycolaldehyde transferase, EC 2.2.1.1
   Glyceraldehyde3-phosphate + Sedoheptulose7-phosphate <=> D-Xylulose5-phosphate + alpha-D-Ribose 5-phosphate  (cytosol)

16. beta-D-Fructose 6-phosphate:D-glyceraldehyde-3-phosphate glycolaldehyde transferase, EC 2.2.1.1
   Glyceraldehyde3-phosphate + 6-O-phosphonato-beta-D-fructofuranose <=> D-Xylulose5-phosphate + D-Erythrose4-phosphate  (cytosol)

17. sedoheptulose-7-phosphate:D-glyceraldehyde-3-phosphate glycolaldehydetransferase, EC 2.2.1.1
   Aminofructose 6-phosphate + alpha-D-Ribose 5-phosphate <=> Sedoheptulose7-phosphate + Iminoerythrose 4-phosphate  (cytosol)

18. D-Sedoheptulose-7-phosphate:thiamin diphosphate glycolaldehydetransferase, EC 2.2.1.1
   TPP + Sedoheptulose7-phosphate <=> 2-(1,2-Dihydroxyethyl)-TPP + alpha-D-Ribose 5-phosphate  (cytosol)

19. ATP:3-phospho-D-glycerate 1-phosphotransferase, EC 2.7.2.3
   ATP + 3-Phosphoglycerate <=> ADP + 1,3-Bisphospho-D-glycerate  (cytosol)
   Genes: NC_017080_1_1474705_1475892

20. beta-D-Fructose 1,6-bisphosphate 1-phosphohydrolase, EC 3.1.3.11
   H2O + 1,6-di-O-phosphonato-beta-D-fructofuranose => Phosphate + 6-O-phosphonato-beta-D-fructofuranose  (cytosol)
   Genes: NC_017080_1_710762_711706

21. Fructose-bisphosphatase, EC 3.1.3.11
   H2O + 1,6-di-O-phosphonato-beta-D-fructofuranose => Phosphate + D-fructose-6-phosphate  (cytosol)
   Genes: NC_017080_1_710762_711706

22. Ribulose Phosphate 3 Epimerase, EC 5.1.3.1
   L-ribulose-5-phosphate <=> L-Xylulose 5-phosphate  (cytosol)

Genes: NC_017080_1_710762_711706, NC_017080_1_574546_573803, NC_017080_1_3485669_3484695, NC_017080_1_1474705_1475892